JB_bin_5_pep (JianfengLiu1/Biohydrogen_GEMs_iMeta): Exchange and demand reactions
Organism: an organism or community that the file does not name
3 reactions.

Boundary reactions, extracellular space, both ways: Cellobiose; Propanoyl phosphate; D-tartrate.